One subsystem of Generated by homology with MetaCyc database (JunGeng/Microbiota-D3), a genome-scale metabolic model of Oribacterium sinus F0268: 6 reactions and 7 genes.

- ATP + molybdopterin + H+ -> molybdopterin adenine dinucleotide + diphosphate in the system. molybdopterin adenylyltransferase (EC 2.7.7.75), encoded by WP_007157509.1.
- molybdate + molybdopterin adenine dinucleotide + H+ -> AMP + MoO2-molybdopterin cofactor + H2O in the system. molybdopterin molybdotransferase (EC 2.10.1.1), encoded by WP_007157509.1.
- A(H2) + GTP + S-Adenosyl-L-methionine -> an oxidized electron carrier + 5'-deoxyadenosine + (8S)-3',8-cyclo-7,8-dihydroguanosine 5'-triphosphate + L-methionine + H+ in the system. GTP 3',8'-cyclase (EC 4.1.99.22), encoded by WP_007157510.1.
- (8S)-3',8-cyclo-7,8-dihydroguanosine 5'-triphosphate -> diphosphate + cyclic pyranopterin phosphate in the system. cyclic pyranopterin monophosphate synthase (EC 4.6.1.17), encoded by WP_007157502.1.
- L-cysteine + -Cys- -> L-alanine + C15812 in the system. cysteine desulfurase;L-cysteine:[protein cysteine] sulfurtransferase, encoded by WP_007156029.1 or WP_007156531.1 or WP_007157501.1.
- Carboxyadenylated-MPT-synthases + A(H2) + C15812 -> AMP + an oxidized electron carrier + -Cys- + H+ + Thiocarboxylated-MPT-synthases in the system. molybdopterin synthase sulfurtransferase (EC 2.8.1.11), encoded by WP_007155947.1.

Genes: WP_007156029.1, WP_007156531.1, WP_007157501.1, WP_007157509.1, WP_007157510.1, WP_007155947.1, WP_007157502.1

Subsystem: molybdenum cofactor biosynthesis